P.put_malonate (SBGlab/introduccion_a_FLYCOP): Glycolysis / Gluconeogenesis
Organism: Pseudomonas putida KT2440
14 reactions and 20 genes.
The model file names no subsystems; reactions are grouped by the subsystem or pathway that their identifiers have in BiGG, VMH, KEGG or MetaCyc, so a group may be only a fragment of its pathway.

1. Enolase (ENO), EC 4.2.1.11
   D-Glycerate 2-phosphate <-> H2O + Phosphoenolpyruvate  (cytosol)
   Genes: PP_1612

2. Pyruvate kinase (PYK), EC 2.7.1.40
   ADP + H+ + Phosphoenolpyruvate -> ATP + Pyruvate  (cytosol)
   Genes: PP_4301 or PP_1362

3. Pyruvate dehydrogenase (PDH), EC 1.2.1, 1.2.1.51, 1.2.4.1
   CoA + NAD+ + Pyruvate -> Acetyl-CoA + CO2 + NADH  (cytosol)
   Genes: (PP_0339 and PP_0338 and PP_4187) or (PP_0339 and PP_0338 and PP_5366)

4. Phosphoenolpyruvate synthase (PPS), EC 2.7.9.2
   ATP + H2O + Pyruvate -> AMP + 2 H+ + Phosphate + Phosphoenolpyruvate  (cytosol)
   Genes: PP_2082

5. Fructose-bisphosphate aldolase (FBA), EC 4.1.2.13
   D-Fructose 1,6-bisphosphate <-> Glyceraldehyde 3-phosphate + Dihydroxyacetone phosphate  (cytosol)
   Genes: PP_4960

6. Triose-phosphate isomerase (TPI), EC 5.3.1.1
   Dihydroxyacetone phosphate <-> Glyceraldehyde 3-phosphate  (cytosol)
   Genes: PP_4715

7. Glyceraldehyde-3-phosphate dehydrogenase (GAPD), EC 1.2.1.12, 1.2.1.59
   Glyceraldehyde 3-phosphate + NAD+ + Phosphate <-> 3-Phospho-D-glyceroyl phosphate + H+ + NADH  (cytosol)
   Genes: PP_1009 or PP_2149

8. Phosphoglycerate kinase (PGK), EC 2.7.2.3
   3-Phospho-D-glycerate + ATP <-> 3-Phospho-D-glyceroyl phosphate + ADP  (cytosol)
   Genes: PP_4963

9. Glyceraldehyde-3-phosphate dehydrogenase (NAD(P)+) (phosphorylating) (GAPDi_nadp), EC 1.2.1.13, 1.2.1.59
   3-Phospho-D-glyceroyl phosphate + H+ + NADPH <-> Glyceraldehyde 3-phosphate + NADP+ + Phosphate  (cytosol)
   Genes: PP_0665 or PP_3443

10. Fructose-bisphosphatase (FBP), EC 3.1.3.11
   D-Fructose 1,6-bisphosphate + H2O -> D-Fructose 6-phosphate + Phosphate  (cytosol)
   Genes: PP_5040

11. Glucose-6-phosphate isomerase (PGI), EC 5.3.1.9
   D-Glucose 6-phosphate <-> D-Fructose 6-phosphate  (cytosol)
   Genes: PP_1808 or PP_4701

12. Glucose-1-phosphate adenylyltransferase (GLGC), EC 2.7.7.27
   ATP + D-Glucose 1-phosphate + H+ -> ADPglucose + Diphosphate  (cytosol)

13. Hexokinase (D-glucose:ATP) (HEX1), EC 2.7.1.1, 2.7.1.2
   ATP + D-Glucose -> ADP + D-Glucose 6-phosphate + H+  (cytosol)
   Genes: PP_1011

14. Phosphoglycerate mutase (PGM), EC 5.4.2.1, 5.4.2.11, 5.4.2.12
   D-Glycerate 2-phosphate <-> 3-Phospho-D-glycerate  (cytosol)
   Genes: PP_5056